L_lactis_NZ9000 (DriesClose/Validation-PaRMMoSaHN): long-chain fatty acid activation
Organism: an organism or community that the file does not name
33 reactions and 1 gene.

reaction | equation | compartment | EC | gene rule | PMID
rxn00873_c0: Butanoate:CoA ligase (AMP-forming) | ATP + CoA + Butyrate => PPi + H+ + AMP + Butyryl-CoA | cytosol | 6.2.1.2, 6.2.1.3 | KDHFCO_09475 | -
rxn00947_c0: Palmitate:CoA ligase (AMP-forming) | ATP + CoA + Palmitate => PPi + H+ + AMP + Palmitoyl-CoA | cytosol | 6.2.1.2, 6.2.1.3 | KDHFCO_09475 | -
rxn05247_c0: FACOAL140(ISO) | ATP + CoA + fa1 => PPi + AMP + fa1coa | cytosol | 6.2.1.2, 6.2.1.3 | KDHFCO_09475 | -
rxn05248_c0: FACOAL150(anteiso) | ATP + CoA + fa4 => PPi + AMP + fa4coa | cytosol | 6.2.1.2, 6.2.1.3 | KDHFCO_09475 | -
rxn05249_c0: FACOAL150(ISO) | ATP + CoA + fa3 => PPi + AMP + fa3coa | cytosol | 6.2.1.2, 6.2.1.3 | KDHFCO_09475 | -
rxn05250_c0: FACOAL160(ISO) | ATP + CoA + fa6 => PPi + AMP + fa6coa | cytosol | 6.2.1.2, 6.2.1.3 | KDHFCO_09475 | -
rxn05251_c0: FACOAL170(anteiso) | ATP + CoA + fa12 => PPi + AMP + fa12coa | cytosol | 6.2.1.2, 6.2.1.3 | KDHFCO_09475 | -
rxn05252_c0: FACOAL170(ISO) | ATP + CoA + fa11 => PPi + AMP + fa11coa | cytosol | 6.2.1.2, 6.2.1.3 | KDHFCO_09475 | -
rxn05736_c0: acyl-coenzyme A ligase | ATP + CoA + Myristic acid => PPi + H+ + AMP + Myristoyl-CoA | cytosol | 6.2.1.2, 6.2.1.3 | KDHFCO_09475 | -
rxn08448_c0: fatty-acid-CoA ligase (decanoate transport via vectoral Co-A coupling) | ATP [cytosol] + CoA [cytosol] + H+ [extracellular space] + Decanoate [extracellular space] => PPi [cytosol] + 2 H+ [cytosol] + AMP [cytosol] + Decanoyl-CoA [cytosol] | several | 6.2.1.2, 6.2.1.3 | KDHFCO_09475 | -
rxn08449_c0: fatty-acid-CoA ligase (dodecanoate transport via vectoral Co-A coupling) | ATP [cytosol] + CoA [cytosol] + H+ [extracellular space] + ddca [extracellular space] => PPi [cytosol] + 2 H+ [cytosol] + AMP [cytosol] + Lauroyl-CoA [cytosol] | several | 6.2.1.2, 6.2.1.3 | KDHFCO_09475 | -
rxn08450_c0: fatty-acid-CoA ligase (tetradecanoate transport via vectoral Co-A coupling) | ATP [cytosol] + CoA [cytosol] + H+ [extracellular space] + Myristic acid [extracellular space] => PPi [cytosol] + 2 H+ [cytosol] + AMP [cytosol] + Myristoyl-CoA [cytosol] | several | 6.2.1.2, 6.2.1.3 | KDHFCO_09475 | -
rxn08451_c0: fatty-acid-CoA ligase (tetradecenoate transport via vectoral Co-A coupling) | ATP [cytosol] + CoA [cytosol] + H+ [extracellular space] + tetradecenoate [extracellular space] => PPi [cytosol] + H+ [cytosol] + AMP [cytosol] + Tetradecenoyl-CoA [cytosol] | several | 6.2.1.2, 6.2.1.3 | KDHFCO_09475 | -
rxn08452_c0: fatty-acid-CoA ligase (hexadecanoate transport via vectoral Co-A coupling) | ATP [cytosol] + CoA [cytosol] + H+ [extracellular space] + Palmitate [extracellular space] => PPi [cytosol] + 2 H+ [cytosol] + AMP [cytosol] + Palmitoyl-CoA [cytosol] | several | 6.2.1.2, 6.2.1.3 | KDHFCO_09475 | -
rxn08453_c0: fatty-acid-CoA ligase (hexadecenoate transport via vectoral Co-A coupling) | ATP [cytosol] + CoA [cytosol] + H+ [extracellular space] + hexadecenoate [extracellular space] => PPi [cytosol] + H+ [cytosol] + AMP [cytosol] + Hexadecenoyl-CoA [cytosol] | several | 6.2.1.2, 6.2.1.3 | KDHFCO_09475 | -
rxn08454_c0: fatty-acid-CoA ligase (octadecanoate transport via vectoral Co-A coupling) | ATP [cytosol] + CoA [cytosol] + H+ [extracellular space] + ocdca [extracellular space] => PPi [cytosol] + 2 H+ [cytosol] + AMP [cytosol] + strcoa [cytosol] | several | 6.2.1.2, 6.2.1.3 | KDHFCO_09475 | -
rxn08455_c0: fatty-acid-CoA ligase (octadecenoate transport via vectoral Co-A coupling) | ATP [cytosol] + CoA [cytosol] + H+ [extracellular space] + octadecenoate [extracellular space] => PPi [cytosol] + H+ [cytosol] + AMP [cytosol] + Octadecenoyl-CoA [cytosol] | several | 6.2.1.2, 6.2.1.3 | KDHFCO_09475 | -
rxn08456_c0: fatty-acid-CoA ligase (hexanoate transport via vectoral Co-A coupling) | ATP [cytosol] + CoA [cytosol] + H+ [extracellular space] + Hexanoate [extracellular space] => PPi [cytosol] + 2 H+ [cytosol] + AMP [cytosol] + Hexanoyl-CoA [cytosol] | several | 6.2.1.2, 6.2.1.3 | KDHFCO_09475 | -
rxn08457_c0: fatty-acid-CoA ligase (octanoate transport via vectoral Co-A coupling) | ATP [cytosol] + CoA [cytosol] + H+ [extracellular space] + octanoate [extracellular space] => PPi [cytosol] + 2 H+ [cytosol] + AMP [cytosol] + Octanoyl-CoA [cytosol] | several | 6.2.1.2, 6.2.1.3 | KDHFCO_09475 | -
rxn09444_c0: octanoyl-CoA ligase | ATP + CoA + octanoate => PPi + H+ + AMP + Octanoyl-CoA | cytosol | 6.2.1.2, 6.2.1.3 | KDHFCO_09475 | -
rxn09447_c0: fatty-acid--CoA ligase (octadecynoate) | ATP + CoA + octadecynoate => PPi + AMP + Octadecynoyl-CoA | cytosol | 6.2.1.2, 6.2.1.3 | KDHFCO_09475 | -
rxn09449_c0: acyl-coenzyme A ligase | ATP + CoA + ocdca => PPi + H+ + AMP + strcoa | cytosol | 6.2.1.2, 6.2.1.3 | KDHFCO_09475 | -
rxn09452_c0: acyl-coenzyme A ligase | ATP + CoA + ddca => PPi + H+ + AMP + Lauroyl-CoA | cytosol | 6.2.1.2, 6.2.1.3 | KDHFCO_09475 | -
rxn09453_c0: fatty-acid--CoA ligase (decanoate), peroxisomal | ATP + CoA + Decanoate => PPi + H+ + AMP + Decanoyl-CoA | cytosol | 6.2.1.2, 6.2.1.3 | KDHFCO_09475 | -
rxn10019_c0: fatty-acid--CoA ligase (Iso-C16:1) | ATP + CoA + Fatty acid (Iso-C16:1) <=> PPi + H+ + AMP + Iso-C16:1 CoA | cytosol | 6.2.1.2, 6.2.1.3 | KDHFCO_09475 | -
rxn10020_c0: fatty-acid--CoA ligase (anteiso-C17:1) | ATP + CoA + Fatty acid (Anteiso-C17:1) <=> PPi + H+ + AMP + Anteiso-C17:1 CoA | cytosol | 6.2.1.2, 6.2.1.3 | KDHFCO_09475 | -
rxn10021_c0: fatty-acid--CoA ligase (Iso-C17:1) | ATP + CoA + Fatty acid (Iso-C17:1) <=> PPi + H+ + AMP + Iso-C17:1 CoA | cytosol | 6.2.1.2, 6.2.1.3 | KDHFCO_09475 | -
rxn10404_c0: fatty-acid--CoA ligase (Iso-C14:0) | ATP + CoA + fa1 => PPi + AMP + Iso-C14:0 CoA | cytosol | 6.2.1.2, 6.2.1.3 | KDHFCO_09475 | -
rxn10405_c0: fatty-acid--CoA ligase (anteiso-C15:0) | ATP + CoA + fa4 => PPi + AMP + Anteiso-C15:0 CoA | cytosol | 6.2.1.2, 6.2.1.3 | KDHFCO_09475 | -
rxn10406_c0: fatty-acid--CoA ligase (Iso-C15:0) | ATP + CoA + fa3 => PPi + AMP + Iso-C15:0 CoA | cytosol | 6.2.1.2, 6.2.1.3 | KDHFCO_09475 | -
rxn10407_c0: fatty-acid--CoA ligase (Iso-C16:0) | ATP + CoA + fa6 => PPi + AMP + Iso-C16:0 CoA | cytosol | 6.2.1.2, 6.2.1.3 | KDHFCO_09475 | -
rxn10409_c0: fatty-acid--CoA ligase (Iso-C17:0) | ATP + CoA + fa11 => PPi + AMP + Iso-C17:0 CoA | cytosol | 6.2.1.2, 6.2.1.3 | KDHFCO_09475 | -
rxn12282_c0: acyl coa transferase (c18:1(c9)) | ATP + CoA + Oleate => PPi + H+ + AMP + cis-octadec-9-enoyl-coa | cytosol | 6.2.1.2, 6.2.1.3 | KDHFCO_09475 | -